Arginine and proline metabolism in Actinomyces sp. oral taxon 448
Subsystem of 712124.0 (lanl/friendlyNets), a genome-scale metabolic model of Actinomyces sp. oral taxon 448. It holds 18 reactions and 15 genes.
The model file names no subsystems; reactions are grouped by the subsystem or pathway that their identifiers have in BiGG, VMH, KEGG or MetaCyc, so a group may be only a fragment of its pathway.

reaction | equation | compartment | EC | gene rule | PMID
L-Arginine iminohydrolase | H2O + L-Arginine → Citrulline + NH3 | cytosol | 3.5.3.6 | EGQ72859.1 | -
N-acetyl-L-citrulline amidohydrolase | N-Acetyl-L-citrulline + H2O ⇌ Acetate + Citrulline | cytosol | 3.5.1.16 | EGQ73804.1 | -
N2-Acetyl-L-ornithine amidohydrolase | H2O + N-Acetylornithine ⇌ Acetate + Ornithine | cytosol | 3.5.1.14, 3.5.1.16 | EGQ73804.1 | -
N2-Acetyl-L-ornithine:L-glutamate N-acetyltransferase | N-Acetylornithine + L-Glutamate ⇌ Ornithine + N-Acetyl-L-glutamate | cytosol | 2.3.1.35 | EGQ73928.1 | -
Carbamoyl-phosphate:L-ornithine carbamoyltransferase | Ornithine + Carbamoylphosphate → Phosphate + H+ + Citrulline | cytosol | 2.1.3.3 | EGQ72854.1 | -
ATP:N-acetyl-L-glutamate 5-phosphotransferase | ATP + N-Acetyl-L-glutamate ⇌ n-acetylglutamyl-phosphate + ADP | cytosol | 2.7.2.8 | EGQ73929.1 | -
N-acetyl-L-glutamate-5-semialdehyde:NADP+ 5-oxidoreductase (phosphrylating) | NADPH + H+ + n-acetylglutamyl-phosphate → NADP + Phosphate + 2-Acetamido-5-oxopentanoate | cytosol | 1.2.1.38 | EGQ73927.1 | -
N2-Acetyl-L-ornithine:2-oxoglutarate aminotransferase | 2-Oxoglutarate + N-Acetylornithine ⇌ 2-Acetamido-5-oxopentanoate + L-Glutamate | cytosol | 2.6.1.11 | EGQ73930.1 | -
ATP:L-glutamate 5-phosphotransferase | L-Glutamate + ATP → L-Glutamyl 5-phosphate + ADP | cytosol | 2.7.2.11 | EGQ73373.1 | -
L-glutamate-5-semialdehyde:NADP+ 5-oxidoreductase (phosphorylating) | NADPH + H+ + L-Glutamyl 5-phosphate → L-Glutamate5-semialdehyde + NADP + Phosphate | cytosol | 1.2.1.41 | EGQ73370.1 | -
L-Glutamate 5-semialdehyde:NAD+ oxidoreductase | H2O + NAD + L-Glutamate5-semialdehyde → NADH + L-Glutamate + 2 H+ | cytosol | 1.2.1.88, 1.5.1.12 | EGQ73330.1 | -
Acetyl-CoA:L-glutamate N-acetyltransferase | Acetyl-CoA + L-Glutamate → N-Acetyl-L-glutamate + CoA + H+ | cytosol | 2.3.1.1 | EGQ74636.1 or EGQ73965.1 or EGQ73289.1 or EGQ73928.1 | -
L-glutamate 5-semialdehyde dehydratase (spontaneous) | L-Glutamate5-semialdehyde → H2O + H+ + 1-Pyrroline-5-carboxylate | cytosol | - | - | -
Proline dehydrogenase | FAD + L-Proline ⇌ FADH2 + 1-Pyrroline-5-carboxylate | cytosol | 1.5.99.8 | EGQ73330.1 | -
L-Proline:NADP+ 5-oxidoreductase | NADP + L-Proline ⇌ NADPH + 2 H+ + 1-Pyrroline-5-carboxylate | cytosol | 1.5.1.2 | EGQ74093.1 | -
L-Proline:NAD+ 5-oxidoreductase | NAD + L-Proline ⇌ NADH + 2 H+ + 1-Pyrroline-5-carboxylate | cytosol | 1.5.1.2 | EGQ74093.1 | -
4-Aminobutyraldehyde:NAD+ oxidoreductase | 4-Aminobutanal + H2O + NADP → GABA + NADPH + 2 H+ | cytosol | 1.2.1.3 | EGQ72766.1 | -
4-aminobutanal:NAD+ 1-oxidoreductase | H2O + NAD + 4-Aminobutanal → NADH + 2 H+ + GABA | cytosol | 1.2.1.-, 1.2.1.19, 1.2.1.3 | EGQ72766.1 | -

Genes: EGQ73373.1, EGQ74636.1, EGQ73965.1, EGQ73289.1, EGQ73928.1, EGQ72859.1, EGQ73330.1, EGQ73930.1, EGQ73929.1, EGQ74093.1, EGQ73804.1, EGQ72766.1, EGQ73370.1, EGQ73927.1, EGQ72854.1